Pantothenate and CoA biosynthesis in an organism or community that the file does not name
Subsystem of SRR9222232.asm1 (Gibbons-Lab/2021_microbiome_course_data), a genome-scale metabolic model of an organism or community that the file does not name. It holds 3 reactions and 1 gene.
The model file names no subsystems; reactions are grouped by the subsystem or pathway that their identifiers have in BiGG, VMH, KEGG or MetaCyc, so a group may be only a fragment of its pathway.

1. 2-dehydropantoate formaldehyde-lyase (3-methyl-2-oxobutanoate-forming), EC 2.1.2.11, 4.1.2.12
   2-Dehydropantoate <=> 3-Methyl-2-oxobutanoate + Formaldehyde  (cytosol)

2. ACPPD
   H2O + Holo[acp] => Apo[acp] + 2 H+ + Pantetheine 4'-phosphate  (cytosol)
   Genes: k79_17_70

3. HACPS
   Apo[acp] + CoA => Holo[acp] + Adenosine 3',5'-bisphosphate  (cytosol)